# Cardiolipin Biosynthesis CL(14:1(9Z)/16:1(11Z)/20:0/22:0) (SMP0010308, PW011166)

Organism: Saccharomyces cerevisiae
Category: Metabolic

## Summary
The biosynthesis of cardiolipin (CL) begins in the endoplasmic reticulum. Glycerone phosphate interacts with an NADPH resulting in the release of NADP and glycerol 3-phosphate. Glycerol 3-phosphate reacts with glycerol-3-phosphate O-acyltransferase resulting in the release of 1-acyl-sn-glycerol 3-phosphate (lysophosphatidic acid or LysoPA). The resulting compound reacts with an acyl-CoA via lysophosphatidate acyltransferase, resulting in the release of a phosphatidic acid (PA or 1,2-diacyl-sn-glycerol 3-phosphate). Phosphatidic acid is transported to the mitochondrial outer membrane. Once in, it gets transported into the mitochondrial inner membrane. The phosphatidic acid reacts with cytidine triphosphate through a phosphatidate cytidyltransferase resulting in the release of a CDP-diacylglycerol (CDP-DG). The resulting compound reacts with a glycerol 3-phosphate through a CDP-diacylglycerol-glycerol-3-phosphate 3-phosphatidyltransferase resulting in the release of cytidine monophosphate and phosphatidylglycerophosphate (PGP). PGP reacts with phosphatidylglycerophosphatase GEP4 resulting in the release of phosphatidylglycerol (PG). PG reacts with a CDP-DG through a cardiolipin synthase resulting in the release of CL and cytidine monophosphate. Cardiolipin remodelling begins with the removal of an acyl chain to form 1-monolysocardiolipin (1-MLCL) via the lipase Cld1p. This is followed by the enzyme Taz1p transferring an acyl chain from a phospholipid (e.g. phosphatidylcholine) to reform cardiolipin.

## Reactions and transport
1. Hydrogen Ion + Glycerone phosphate + NADPH => NADP + Glycerol 3-phosphate
2. (2E)-Hexadecenoyl-CoA + Glycerol 3-phosphate => Coenzyme A + 1-palmitoylglycerol 3-phosphate; catalyst: Glycerol-3-phosphate O-acyltransferase (GPT2, SCT1)
3. Palmityl-CoA + 1-palmitoylglycerol 3-phosphate => Coenzyme A + PA(14:1(9Z)/16:1(11Z)); catalyst: oleoyl-CoA: lysophosphatidate acyltransferase (LOA1, ALE1, TGL4, SLC1, TGL5)
4. Transport: PA(14:1(9Z)/16:1(11Z)) [Mitochondrial Outer Membrane] => PA(14:1(9Z)/16:1(11Z)) [Inner Membrane]; transporter: Ups1/Mdm35p heterodimer (UPS1, MDM35)
5. Transport: PA(14:1(9Z)/16:1(11Z)) [Endoplasmic Reticulum] => PA(14:1(9Z)/16:1(11Z)) [Mitochondrial Outer Membrane]; transporter: ERMES COMPLEX (MMM1, MDM12, MDM10, MDM34)
6. Cytidine triphosphate + Hydrogen Ion + PA(14:1(9Z)/16:1(11Z)) => Pyrophosphate + CDP-DG(14:1(9Z)/16:1(11Z)); catalyst: Phosphatidate cytidylyltransferase (CDS1, TAM41); EC 2.7.7.41
7. CDP-DG(14:1(9Z)/16:1(11Z)) + Glycerol 3-phosphate => Cytidine monophosphate + Hydrogen Ion + PGP(14:1(9Z)/16:1(11Z)); catalyst: CDP-diacylglycerol--glycerol-3-phosphate 3-phosphatidyltransferase (PGS1); EC 2.7.8.5
8. Water + PGP(14:1(9Z)/16:1(11Z)) => PG(14:1(9Z)/16:1(11Z)) + Phosphate; catalyst: Phosphatidylglycerophosphatase GEP4, mitochondrial (GEP4); EC 3.1.3.27
9. PG(14:1(9Z)/16:1(11Z)) + CDP-DG(20:0/22:0) => Cytidine monophosphate + CL(14:1(9Z)/16:1(11Z)/20:0/22:0) + Hydrogen Ion; catalyst: Cardiolipin synthase (CMP-forming) (CRD1); EC 2.7.8.41
10. CL(14:1(9Z)/16:1(11Z)/20:0/22:0) => CL(14:1(9Z)/16:1(11Z)/20:0/22:0) (the change is not specified)
11. CL(14:1(9Z)/16:1(11Z)/20:0/22:0) => 1-MLCL(0:0/16:0/16:0/16:0); catalyst: lipase Cldp1 (CENPK1137D_3078)
12. 1-MLCL(0:0/16:0/16:0/16:0) => 2-MLCL(16:0/16:0/16:0/0:0)
13. 2-MLCL(16:0/16:0/16:0/0:0) => 2-MLCL(16:0/16:0/16:0/0:0) (the change is not specified)
14. 2-MLCL(16:0/16:0/16:0/0:0) => CL(14:1(9Z)/16:1(11Z)/20:0/22:0); catalyst: transacylase Taz1p (CENPK1137D_1833)

## Proteins
Glycerol-3-phosphate O-acyltransferase 2 (GPT2, P36148); Glycerol-3-phosphate O-acyltransferase 1 (SCT1, P32784); acyl-CoA:lyso-phospholipid acyltransferase (ALE1, Q08548); Probable 1-acyl-sn-glycerol-3-phosphate acyltransferase (SLC1, P33333); Lipase 4 (TGL4, P36165); Lysophosphatidic acid:oleoyl-CoA acyltransferase 1 (LOA1, Q06508); Lipase 5 (TGL5, Q12043); CDP-diacylglycerol--glycerol-3-phosphate 3-phosphatidyltransferase (PGS1, P25578); Phosphatidate cytidylyltransferase, mitochondrial (TAM41, P53230); Phosphatidylglycerophosphatase GEP4, mitochondrial (GEP4, P38812); Protein UPS1, mitochondrial (UPS1, Q05776); Mitochondrial distribution and morphology protein 34 (MDM34, P53083); Phosphatidate cytidylyltransferase (CDS1, P38221); Mitochondrial distribution and morphology protein 35 (MDM35, O60200); Maintenance of mitochondrial morphology protein 1 (MMM1, P41800); Mitochondrial distribution and morphology protein 10 (MDM10, P18409); Mitochondrial distribution and morphology protein 12 (MDM12, Q92328); Cardiolipin synthase (CMP-forming) (CRD1, Q07560); lipase Cldp1 (CENPK1137D_3078, N1P9W4); transacylase Taz1p (CENPK1137D_1833, N1NWI7)

## Metabolites
(2E)-Hexadecenoyl-CoA; 1-MLCL(0:0/16:0/16:0/16:0); 1-palmitoylglycerol 3-phosphate; 2-MLCL(16:0/16:0/16:0/0:0); CDP-DG(14:1(9Z)/16:1(11Z)); CDP-DG(20:0/22:0); CL(14:1(9Z)/16:1(11Z)/20:0/22:0); Coenzyme A; Cytidine monophosphate; Cytidine triphosphate; Glycerol 3-phosphate; Glycerone phosphate; Hydrogen Ion; NADP; NADPH; PA(14:1(9Z)/16:1(11Z)); PG(14:1(9Z)/16:1(11Z)); PGP(14:1(9Z)/16:1(11Z)); Palmityl-CoA; Phosphate; Pyrophosphate; Water